# Cardiolipin Biosynthesis CL(15:1(9Z)/15:1(11Z)/18:1(9Z)/22:1(11Z)) (SMP0011335, PW012193)

Organism: Saccharomyces cerevisiae
Category: Metabolite Pathway / Metabolic

## Reactions and transport
1. Hydrogen Ion + Glycerone phosphate + NADPH => NADP + Glycerol 3-phosphate
2. (2E)-Hexadecenoyl-CoA + Glycerol 3-phosphate => Coenzyme A + 1-palmitoylglycerol 3-phosphate; catalysed by Glycerol-3-phosphate O-acyltransferase (GPT2, SCT1)
3. Palmityl-CoA + 1-palmitoylglycerol 3-phosphate => Coenzyme A + PA(15:1(9Z)/15:1(11Z)); catalysed by oleoyl-CoA: lysophosphatidate acyltransferase (LOA1, ALE1, TGL4, SLC1, TGL5)
4. Transport: PA(15:1(9Z)/15:1(11Z)) [Mitochondrial Outer Membrane] => PA(15:1(9Z)/15:1(11Z)) [Inner Membrane]; transporter: Ups1/Mdm35p heterodimer (UPS1, MDM35)
5. Transport: PA(15:1(9Z)/15:1(11Z)) [Endoplasmic Reticulum] => PA(15:1(9Z)/15:1(11Z)) [Mitochondrial Outer Membrane]; transporter: ERMES COMPLEX (MMM1, MDM12, MDM10, MDM34)
6. PA(15:1(9Z)/15:1(11Z)) + Cytidine triphosphate + Hydrogen Ion => CDP-DG(15:1(9Z)/15:1(11Z)) + Pyrophosphate; catalysed by Phosphatidate cytidylyltransferase (CDS1, TAM41); EC 2.7.7.41
7. CDP-DG(15:1(9Z)/15:1(11Z)) + Glycerol 3-phosphate => Cytidine monophosphate + Hydrogen Ion + PGP(15:1(9Z)/15:1(11Z)); catalysed by CDP-diacylglycerol--glycerol-3-phosphate 3-phosphatidyltransferase (PGS1); EC 2.7.8.5
8. Water + PGP(15:1(9Z)/15:1(11Z)) => PG(15:1(9Z)/15:1(11Z)) + Phosphate; catalysed by Phosphatidylglycerophosphatase GEP4, mitochondrial (GEP4); EC 3.1.3.27
9. PG(15:1(9Z)/15:1(11Z)) + CDP-DG(16:0/16:0) => Cytidine monophosphate + Hydrogen Ion + CL(15:1(9Z)/15:1(11Z)/18:1(9Z)/22:1(11Z)); catalysed by Cardiolipin synthase (CMP-forming) (CRD1); EC 2.7.8.41
10. CL(15:1(9Z)/15:1(11Z)/18:1(9Z)/22:1(11Z)) => CL(15:1(9Z)/15:1(11Z)/18:1(9Z)/22:1(11Z)) (the change is not specified)
11. CL(15:1(9Z)/15:1(11Z)/18:1(9Z)/22:1(11Z)) => 1-MLCL(0:0/16:0/16:0/16:0); catalysed by lipase Cldp1 (CENPK1137D_3078)
12. 1-MLCL(0:0/16:0/16:0/16:0) => 2-MLCL(16:0/16:0/16:0/0:0)
13. 2-MLCL(16:0/16:0/16:0/0:0) => 2-MLCL(16:0/16:0/16:0/0:0) (the change is not specified)
14. 2-MLCL(16:0/16:0/16:0/0:0) => CL(15:1(9Z)/15:1(11Z)/18:1(9Z)/22:1(11Z)); catalysed by transacylase Taz1p (CENPK1137D_1833)

## Proteins
Glycerol-3-phosphate O-acyltransferase 2 (GPT2, P36148); Glycerol-3-phosphate O-acyltransferase 1 (SCT1, P32784); acyl-CoA:lyso-phospholipid acyltransferase (ALE1, Q08548); Probable 1-acyl-sn-glycerol-3-phosphate acyltransferase (SLC1, P33333); Lipase 4 (TGL4, P36165); Lysophosphatidic acid:oleoyl-CoA acyltransferase 1 (LOA1, Q06508); Lipase 5 (TGL5, Q12043); CDP-diacylglycerol--glycerol-3-phosphate 3-phosphatidyltransferase (PGS1, P25578); Phosphatidate cytidylyltransferase, mitochondrial (TAM41, P53230); Phosphatidylglycerophosphatase GEP4, mitochondrial (GEP4, P38812); Protein UPS1, mitochondrial (UPS1, Q05776); Mitochondrial distribution and morphology protein 34 (MDM34, P53083); Phosphatidate cytidylyltransferase (CDS1, P38221); Mitochondrial distribution and morphology protein 35 (MDM35, O60200); Maintenance of mitochondrial morphology protein 1 (MMM1, P41800); Mitochondrial distribution and morphology protein 10 (MDM10, P18409); Mitochondrial distribution and morphology protein 12 (MDM12, Q92328); Cardiolipin synthase (CMP-forming) (CRD1, Q07560); lipase Cldp1 (CENPK1137D_3078, N1P9W4); transacylase Taz1p (CENPK1137D_1833, N1NWI7)

## Metabolites
(2E)-Hexadecenoyl-CoA; 1-MLCL(0:0/16:0/16:0/16:0); 1-palmitoylglycerol 3-phosphate; 2-MLCL(16:0/16:0/16:0/0:0); CDP-DG(15:1(9Z)/15:1(11Z)); CDP-DG(16:0/16:0); CL(15:1(9Z)/15:1(11Z)/18:1(9Z)/22:1(11Z)); Coenzyme A; Cytidine monophosphate; Cytidine triphosphate; Glycerol 3-phosphate; Glycerone phosphate; Hydrogen Ion; NADP; NADPH; PA(15:1(9Z)/15:1(11Z)); PG(15:1(9Z)/15:1(11Z)); PGP(15:1(9Z)/15:1(11Z)); Palmityl-CoA; Phosphate; Pyrophosphate; Water

## Summary
The biosynthesis of cardiolipin (CL) begins in the endoplasmic reticulum. Glycerone phosphate interacts with an NADPH resulting in the release of NADP and glycerol 3-phosphate. Glycerol 3-phosphate reacts with glycerol-3-phosphate O-acyltransferase resulting in the release of 1-acyl-sn-glycerol 3-phosphate (lysophosphatidic acid or LysoPA). The resulting compound reacts with an acyl-CoA via lysophosphatidate acyltransferase, resulting in the release of a phosphatidic acid (PA or 1,2-diacyl-sn-glycerol 3-phosphate). Phosphatidic acid is transported to the mitochondrial outer membrane. Once in, it gets transported into the mitochondrial inner membrane. The phosphatidic acid reacts with cytidine triphosphate through a phosphatidate cytidyltransferase resulting in the release of a CDP-diacylglycerol (CDP-DG). The resulting compound reacts with a glycerol 3-phosphate through a CDP-diacylglycerol-glycerol-3-phosphate 3-phosphatidyltransferase resulting in the release of cytidine monophosphate and phosphatidylglycerophosphate (PGP). PGP reacts with phosphatidylglycerophosphatase GEP4 resulting in the release of phosphatidylglycerol (PG). PG reacts with a CDP-DG through a cardiolipin synthase resulting in the release of CL and cytidine monophosphate. Cardiolipin remodelling begins with the removal of an acyl chain to form 1-monolysocardiolipin (1-MLCL) via the lipase Cld1p. This is followed by the enzyme Taz1p transferring an acyl chain from a phospholipid (e.g. phosphatidylcholine) to reform cardiolipin.

## References
PMID 8196651, PMID 7961476, PMID 15210723, PMID 7476212, PMID 8789261, PMID 9169874, PMID 11544256, PMID 8196765, PMID 24374639, PMID 7608137, PMID 1332308, PMID 8972579, PMID 8203164